Aminoacyl-tRNA biosynthesis in Streptococcus pyogenes serotype M12 (strain MGAS2096)
Subsystem of Path2Models BMID000000141483, a genome-scale metabolic model of Streptococcus pyogenes serotype M12 (strain MGAS2096). It holds 25 reactions and 52 genes.
The model assigns no subsystems; reactions are grouped by the KEGG pathway of their KEGG reaction, so a group may be only a fragment of its pathway. Arrows are two-way because the pipeline did not curate directions.

reaction | equation | compartment | EC | gene rule | PMID
MNXR55425_i: 10-Formyltetrahydrofolate:L-methionyl-tRNA N-formyltransferase | (6S)-5,6,7,8-tetrahydrofolate + N-formylmethionyl-tRNA(fMet) <-> 10-formyltetrahydrofolate(2-) + Met-tRNA(Met) | intracellular | 2.1.2.9 | MGAS2096_Spy1359 | -
MNXR48613_i: L-Methionine:tRNAMet ligase (AMP-forming) | H(+) + diphosphate(3-) + AMP + Met-tRNA(Met) <-> ATP + L-methionine zwitterion + tRNA(Met) | intracellular | 6.1.1.10 | MGAS2096_Spy0364 or MetaCyc_GH2N_416_MONOMER | -
MNXR55176_i: L-Cysteine:tRNA(Cys) ligase (AMP-forming) | H(+) + ATP + L-cysteine zwitterion + tRNA(Cys) <-> diphosphate(3-) + AMP + L-cysteinyl-tRNA(Cys) | intracellular | 6.1.1.16 | MGAS2096_Spy1678 or MetaCyc_GH2N_1754_MONOMER | -
MNXR48610_i: L-Isoleucine:tRNA(Ile) ligase (AMP-forming) | H(+) + diphosphate(3-) + AMP + L-isoleucyl-tRNA(Ile) <-> L-isoleucine zwitterion + ATP + tRNA(Ile) | intracellular | 6.1.1.5 | MGAS2096_Spy1261 or MetaCyc_GH2N_1317_MONOMER | -
MNXR48605_i: L-Asparagine:tRNA(Asn) ligase (AMP-forming) | H(+) + diphosphate(3-) + AMP + Asn-tRNA(Asn) <-> L-asparagine zwitterion + ATP + tRNA(Asn) | intracellular | 6.1.1.22 | MGAS2096_Spy0549 or MetaCyc_GH2N_601_MONOMER | -
MNXR48609_i: L-Histidine:tRNA(His) ligase (AMP-forming) | H(+) + diphosphate(3-) + AMP + L-histidyl-tRNA(His) <-> L-histidine zwitterion + ATP + tRNA(His) | intracellular | 6.1.1.21 | MGAS2096_Spy1846 or MetaCyc_GH2N_1924_MONOMER | -
MNXR48614_i: L-Phenylalanine:tRNA(Ala) ligase (AMP-forming) | H(+) + diphosphate(3-) + AMP + L-phenylalanyl-tRNA(Phe) <-> ATP + tRNA(Phe) + L-phenylalanine | intracellular | 6.1.1.20 | MGAS2096_Spy0649 or MGAS2096_Spy0650 or MetaCyc_GH2N_702_MONOMER or MetaCyc_GH2N_703_MONOMER | -
MNXR48603_i: L-Arginine:tRNA(Arg) ligase (AMP-forming) | 2 H(+) + diphosphate(3-) + AMP + Arg-tRNA(Arg) <-> ATP + L-argininium(1+) + tRNA(Arg) | intracellular | 6.1.1.19 | MGAS2096_Spy1840 or MetaCyc_GH2N_1918_MONOMER | -
MNXR48608_i: glycine:tRNA(Gly) ligase (AMP-forming) | H(+) + diphosphate(3-) + AMP + glycyl-tRNA(Gly) <-> glycine + ATP + tRNA(Gly) | intracellular | 6.1.1.14 | MGAS2096_Spy1407 or MGAS2096_Spy1408 or MetaCyc_GH2N_1475_MONOMER or MetaCyc_GH2N_1476_MONOMER | -
MNXR55086_i: L-Aspartate:tRNA(Asp) ligase (AMP-forming) | ATP + L-aspartate(1-) + tRNA(Asp) <-> diphosphate(3-) + AMP + L-aspartyl-tRNA(Asn) | intracellular | 6.1.1.12, 6.1.1.23 | MGAS2096_Spy1845 or MetaCyc_GH2N_1923_MONOMER | -
MNXR36000_i: Asp-tRNA(Asn):L-glutamine amido-ligase (ADP-forming) | H2O + ATP + L-glutamine zwitterion + L-aspartyl-tRNA(Asn) <-> 2 H(+) + ADP + L-glutamate + Asn-tRNA(Asn) + phosphate | intracellular | 6.3.5.6 | MGAS2096_Spy1534 or MGAS2096_Spy1535 or MGAS2096_Spy1536 | -
MNXR59559_i: Glu-tRNA(Gln):L-glutamine amido-ligase(ADP-forming) | H2O + ATP + L-glutamine zwitterion + L-glutamyl-tRNA(Glu) <-> 2 H(+) + ADP + L-glutamate + Gln-tRNA(Gln) + phosphate | intracellular | 6.3.5.7 | MGAS2096_Spy1534 or MGAS2096_Spy1535 or MGAS2096_Spy1536 or MetaCyc_GH2N_1185_MONOMER or MetaCyc_GH2N_1603_MONOMER or MetaCyc_GH2N_1604_MONOMER or MetaCyc_GH2N_1605_MONOMER | -
MNXR35885_i: L-Glutamine:tRNA(Gln) ligase (AMP-forming) | H(+) + diphosphate(3-) + AMP + Gln-tRNA(Gln) <-> ATP + L-glutamine zwitterion + tRNA(Gln) | intracellular | 6.1.1.18 | - | -
MNXR59509_i: L-Glutamate:tRNA(Gln) ligase (AMP-forming) | H(+) + ATP + tRNA(Gln) + L-glutamate <-> diphosphate(3-) + AMP + L-glutamyl-tRNA(Glu) | intracellular | 6.1.1.24 | MGAS2096_Spy0217 or MGAS2096_Spy0218 or MetaCyc_GH2N_265_MONOMER | -
MNXR48752_i: L-glutamate:tRNA(Glu) ligase (AMP-forming) | ATP + L-glutamate + tRNA(Glu) <-> diphosphate(3-) + AMP + L-glutamyl-tRNA(Glu) | intracellular | 6.1.1.17, 6.1.1.24 | MGAS2096_Spy0217 or MGAS2096_Spy0218 or MetaCyc_GH2N_264_MONOMER or MetaCyc_GH2N_265_MONOMER | -
MNXR48615_i: L-Serine:tRNA(Ser) ligase (AMP-forming) | H(+) + diphosphate(3-) + AMP + L-seryl-tRNA(Ser) <-> ATP + L-serine + tRNA(Ser) | intracellular | 6.1.1.11 | MGAS2096_Spy1510 or MetaCyc_GH2N_1579_MONOMER | -
MNXR60695_i: L-serine:tRNASec ligase (AMP-forming) | H(+) + ATP + L-serine + tRNA(Sec) <-> diphosphate(3-) + AMP + L-seryl-tRNA(Sec) | intracellular | 6.1.1.11 | MGAS2096_Spy1510 or MetaCyc_GH2N_1579_MONOMER | -
MNXR50045_i: L-Valine:tRNAVal ligase (AMP-forming) | H(+) + diphosphate(3-) + AMP + L-valyl-tRNA(Val) <-> L-valine zwitterion + ATP + tRNA(Val) | intracellular | 6.1.1.9 | MGAS2096_Spy1311 or MetaCyc_GH2N_1367_MONOMER | -
MNXR39686_i: L-Alanine:tRNA(Ala) ligase (AMP-forming) | H(+) + diphosphate(3-) + AMP + Ala-tRNA(Ala) <-> ATP + L-alanine zwitterion + tRNA(Ala) | intracellular | 6.1.1.7 | MGAS2096_Spy1198 or MetaCyc_GH2N_1254_MONOMER | -
MNXR55679_i: L-Lysine:tRNALys ligase (AMP-forming) | H(+) + ATP + L-lysinium(1+) + MNXM95609 <-> diphosphate(3-) + AMP + L-lysyl-tRNA(Lys) | intracellular | 6.1.1.6 | MGAS2096_Spy0506 or MetaCyc_GH2N_558_MONOMER | -
MNXR48611_i: L-Leucine:tRNA(Leu) ligase (AMP-forming) | H(+) + diphosphate(3-) + AMP + Leu-tRNA(Leu) <-> L-leucine zwitterion + ATP + tRNA(Leu) | intracellular | 6.1.1.4 | MGAS2096_Spy0154 or MetaCyc_GH2N_201_MONOMER | -
MNXR48616_i: L-Threonine:tRNA(Thr) ligase (AMP-forming) | H(+) + diphosphate(3-) + AMP + L-threonyl-tRNA(Thr) <-> L-threonine zwitterion + ATP + tRNA(Thr) | intracellular | 6.1.1.3 | MGAS2096_Spy0446 or MetaCyc_GH2N_498_MONOMER | -
MNXR48617_i: L-Tryptophan -tRNA(Trp) ligase (AMP-forming) | H(+) + diphosphate(3-) + AMP + L-tryptophyl-tRNA(Trp) <-> ATP + tRNA(Trp) + L-tryptophan zwitterion | intracellular | 6.1.1.2 | MGAS2096_Spy1889 or MetaCyc_GH2N_1967_MONOMER | -
MNXR39679_i: L-Tyrosine:tRNA(Tyr) ligase (AMP-forming) | H(+) + diphosphate(3-) + AMP + L-tyrosyl-tRNA(Tyr) <-> ATP + L-tyrosine zwitterion + tRNA(Tyr) | intracellular | 6.1.1.1 | MGAS2096_Spy0084 or MetaCyc_GH2N_131_MONOMER | -
MNXR39691_i: L-proline:tRNA(Pro) ligase (AMP-forming) | H(+) + diphosphate(3-) + AMP + L-prolyl-tRNA(Pro) <-> L-proline + ATP + tRNA(Pro) | intracellular | 6.1.1.15 | MGAS2096_Spy1696 or MetaCyc_GH2N_1772_MONOMER | -

Genes: MGAS2096_Spy1359, MGAS2096_Spy1261, MetaCyc_GH2N_1317_MONOMER, MGAS2096_Spy0549, MetaCyc_GH2N_601_MONOMER, MGAS2096_Spy1846, MetaCyc_GH2N_1924_MONOMER, MGAS2096_Spy0649, MGAS2096_Spy0650, MetaCyc_GH2N_702_MONOMER, MetaCyc_GH2N_703_MONOMER, MGAS2096_Spy1840, MetaCyc_GH2N_1918_MONOMER, MGAS2096_Spy1678, MetaCyc_GH2N_1754_MONOMER, MGAS2096_Spy1407, MGAS2096_Spy1408, MetaCyc_GH2N_1475_MONOMER, MetaCyc_GH2N_1476_MONOMER, MGAS2096_Spy1845, MetaCyc_GH2N_1923_MONOMER, MGAS2096_Spy1510, MetaCyc_GH2N_1579_MONOMER, MGAS2096_Spy0364, MetaCyc_GH2N_416_MONOMER, MGAS2096_Spy1311, MetaCyc_GH2N_1367_MONOMER, MGAS2096_Spy1198, MetaCyc_GH2N_1254_MONOMER, MGAS2096_Spy0506, MetaCyc_GH2N_558_MONOMER, MGAS2096_Spy0154, MetaCyc_GH2N_201_MONOMER, MGAS2096_Spy0446, MetaCyc_GH2N_498_MONOMER, MGAS2096_Spy1889, MetaCyc_GH2N_1967_MONOMER, MGAS2096_Spy0084, MetaCyc_GH2N_131_MONOMER, MGAS2096_Spy1696, MetaCyc_GH2N_1772_MONOMER, MGAS2096_Spy1534, MGAS2096_Spy1535, MGAS2096_Spy1536, MetaCyc_GH2N_1185_MONOMER, MetaCyc_GH2N_1603_MONOMER, MetaCyc_GH2N_1604_MONOMER, MetaCyc_GH2N_1605_MONOMER, MGAS2096_Spy0217, MGAS2096_Spy0218, MetaCyc_GH2N_265_MONOMER, MetaCyc_GH2N_264_MONOMER